One subsystem of KBase model GCF_000007525.1, a genome-scale metabolic model of Bifidobacterium longum NCC2705: 10 reactions.
The model file names no subsystems; reactions are grouped by the subsystem or pathway that their identifiers have in BiGG, VMH, KEGG or MetaCyc, so a group may be only a fragment of its pathway.

1. LPS heptose kinase I (LPS core synthesis)
   ATP + heptosyl-heptosyl-kdo2-lipidA -> ADP + 4 H+ + phospho-heptosyl-heptosyl-kdo2-lipidA  (cytosol)

2. heptosyltransferase III (LPS core synthesis)
   ADP-L-glycero-D-manno-heptose + phospho-heptosyl-heptosyl-kdo2-lipidA -> ADP + heptosyl-phospho-heptosyl-heptosyl-kdo2-lipidA  (cytosol)

3. LPS heptose kinase II (LPS core synthesis)
   ATP + heptosyl-phospho-heptosyl-heptosyl-kdo2-lipidA -> ADP + H+ + phospho-heptosyl-phospho-heptosyl-heptosyl-kdo2-lipidA  (cytosol)

4. 3-deoxy-D-manno-octulosonic acid transferase III (LPS core biosynthesis)
   CMP-KDO + phospho-heptosyl-phospho-heptosyl-heptosyl-kdo2-lipidA -> CMP + H+ + kdo-phospho-heptosyl-phospho-heptosyl-heptosyl-kdo2-lipidA  (cytosol)

5. rhamnosyltransferase I (LPS core biosynthesis)
   4 H+ + dTDP-rhamnose + kdo-phospho-heptosyl-phospho-heptosyl-heptosyl-kdo2-lipidA -> dTDP + inner core oligosaccharide lipid A  (cytosol)

6. glucosyltransferase I (LPS core synthesis)
   UDP-glucose + inner core oligosaccharide lipid A -> UDP + 4 H+ + glucosyl-inner core oligosaccharide lipid A  (cytosol)

7. galactosyltransferase I (LPS core synthesis)
   UDP-glucose + glucosyl-inner core oligosaccharide lipid A -> UDP + galactosyl-glucosyl-inner core oligosaccharide lipid A  (cytosol)

8. glucosyltransferase II (LPS core synthesis)
   UDP-glucose + galactosyl-glucosyl-inner core oligosaccharide lipid A -> UDP + glucosyl-galactosyl-glucosyl-inner core oligosaccharide lipid A  (cytosol)

9. glucosyltransferase III (LPS core synthesis)
   UDP-glucose + glucosyl-galactosyl-glucosyl-inner core oligosaccharide lipid A -> UDP + glucosyl-glucosyl-galactosyl-glucosyl-inner core oligosaccharide lipid A  (cytosol)

10. heptosyltransferase IV (LPS core synthesis)
   ADP-L-glycero-D-manno-heptose + glucosyl-glucosyl-galactosyl-glucosyl-inner core oligosaccharide lipid A -> ADP + core oligosaccharide lipid A  (cytosol)

Subsystem: Lipopolysaccharide Biosynthesis / Recycling